Drug metabolism - cytochrome P450 in Lactobacillus sp. UMNPBX10
Subsystem of Lactobacillus sp. UMNPBX10 (Tjmoutinho/Lactobacillus), a genome-scale metabolic model of Lactobacillus sp. UMNPBX10. It holds 3 reactions and 3 genes.
The model file names no subsystems; reactions are grouped by the subsystem or pathway that their identifiers have in BiGG, VMH, KEGG or MetaCyc, so a group may be only a fragment of its pathway.

reaction | equation | compartment | EC | gene rule | PMID
rxn11838_c: 4-hydroxy-5-phenyltetrahydro-1,3-oxazin-2-one:NAD+ oxidoreductase | NAD + 4-Hydroxy-5-phenyltetrahydro-1,3-oxazin-2-one <=> NADH + H+ + 5-Phenyl-1,3-oxazinane-2,4-dione | cytosol | 1.1.1.1 | 2042037_._3_._peg_._1126 or 2042037_._3_._peg_._1425 or 2042037_._3_._peg_._1967 | -
rxn11809_c: alcophosphamide:NAD+ oxidoreductase | NADH + H+ + Aldophosphamide <=> NAD + Alcophosphamide | cytosol | 1.1.1.1 | 2042037_._3_._peg_._1126 or 2042037_._3_._peg_._1425 or 2042037_._3_._peg_._1967 | -
rxn11834_c: 2-phenyl-1,3-propanediol monocarbamate:NAD+ oxidoreductase | NAD + 2-Phenyl-1,3-propanediol monocarbamate <=> NADH + H+ + 3-Carbamoyl-2-phenylpropionaldehyde | cytosol | 1.1.1.1 | 2042037_._3_._peg_._1126 or 2042037_._3_._peg_._1425 or 2042037_._3_._peg_._1967 | -